A KEGG organism pathway
Organism: Shigella flexneri 301 (serotype 2a) (Prokaryotes > Bacteria > Enterobacteria > Shigella)
Projected from a reference pathway through KEGG orthologs, so not all of it need apply to this organism.

Reaction sequence 1
Step 1: beta-D-Glucose 6-phosphate => D-Glucono-1,5-lactone 6-phosphate. beta-D-Glucose 6-phosphate + NADP+ <=> D-Glucono-1,5-lactone 6-phosphate + NADPH + H+ (R02736, EC 1.1.1.363, 1.1.1.49). Catalysed by glucose-6-phosphate 1-dehydrogenase: zwf (SF1862). Alternatively: beta-D-Glucose 6-phosphate + NAD+ <=> D-Glucono-1,5-lactone 6-phosphate + NADH + H+ (R10907, EC 1.1.1.363). Catalysed by glucose-6-phosphate 1-dehydrogenase: zwf.
Step 2: D-Glucono-1,5-lactone 6-phosphate => 6-Phospho-D-gluconate. D-Glucono-1,5-lactone 6-phosphate + H2O <=> 6-Phospho-D-gluconate (R02035, EC 3.1.1.31). Catalysed by 6-phosphogluconolactonase: ybhE (SF0888).
Step 3: 6-Phospho-D-gluconate => D-Ribulose 5-phosphate. 6-Phospho-D-gluconate + NADP+ <=> D-Ribulose 5-phosphate + CO2 + NADPH + H+ (R01528, EC 1.1.1.44). Catalysed by 6-phosphogluconate dehydrogenase: gnd (SF2091). Alternatively: 6-Phospho-D-gluconate + NAD+ <=> D-Ribulose 5-phosphate + CO2 + NADH + H+ (R10221, EC 1.1.1.343). Catalysed by 6-phosphogluconate dehydrogenase: gnd.
Step 4: D-Ribulose 5-phosphate <=> D-Xylulose 5-phosphate (R01529, EC 5.1.3.1). Catalysed by ribulose-phosphate 3-epimerase: rpe (SF3404).
Step 5: From the product of step 3: D-Ribulose 5-phosphate <=> D-Ribose 5-phosphate. D-Ribose 5-phosphate <=> D-Ribulose 5-phosphate (R01056, EC 5.3.1.6). Catalysed by ribose 5-phosphate isomerase A: rpiA (SF2899).
Step 6: D-Ribose 5-phosphate + D-Xylulose 5-phosphate <=> Sedoheptulose 7-phosphate + D-Glyceraldehyde 3-phosphate. Sedoheptulose 7-phosphate + D-Glyceraldehyde 3-phosphate <=> D-Ribose 5-phosphate + D-Xylulose 5-phosphate (R01641, EC 2.2.1.1). Catalysed by transketolase: tktB (SF2507), tktA (SF2925).
Step 7: Sedoheptulose 7-phosphate + D-Glyceraldehyde 3-phosphate <=> D-Erythrose 4-phosphate + D-Fructose 6-phosphate (R08575, EC 2.2.1.2). Catalysed by transaldolase: talB (SF0009), talA (SF2506).
Step 8: D-Erythrose 4-phosphate + D-Xylulose 5-phosphate <=> D-Fructose 6-phosphate + D-Glyceraldehyde 3-phosphate. D-Fructose 6-phosphate + D-Glyceraldehyde 3-phosphate <=> D-Erythrose 4-phosphate + D-Xylulose 5-phosphate (R01067, EC 2.2.1.1). Catalysed by transketolase: tktB, tktA.
Step 9: D-Fructose 6-phosphate <=> alpha-D-Glucose 6-phosphate. alpha-D-Glucose 6-phosphate <=> D-Fructose 6-phosphate (R13199, EC 5.3.1.9). Catalysed by glucose-6-phosphate isomerase: pgi (SF4180).
Step 10: alpha-D-Glucose 6-phosphate <=> beta-D-Glucose 6-phosphate (R02739, EC 5.3.1.9). Catalysed by glucose-6-phosphate isomerase: pgi.

Reaction sequence 2
Step 1: beta-D-Glucose 6-phosphate => D-Glucono-1,5-lactone 6-phosphate. Reaction R02736 (zwf), as in step 1 of reaction sequence 1.
Step 2: D-Glucono-1,5-lactone 6-phosphate => 6-Phospho-D-gluconate. Reaction R02035 (ybhE), as in step 2 of reaction sequence 1.
Step 3: 6-Phospho-D-gluconate => 2-Dehydro-3-deoxy-6-phospho-D-gluconate. 6-Phospho-D-gluconate <=> 2-Dehydro-3-deoxy-6-phospho-D-gluconate + H2O (R02036, EC 4.2.1.12). Catalysed by phosphogluconate dehydratase: edd (SF1861).
Step 4: 2-Dehydro-3-deoxy-6-phospho-D-gluconate <=> D-Glyceraldehyde 3-phosphate + Pyruvate (R05605, EC 4.1.2.14). Catalysed by 2-dehydro-3-deoxyphosphogluconate aldolase / (4S)-4-hydroxy-2-oxoglutarate aldolase: eda (SF1860).

Reaction sequence 3 (genes listed for only part of it)
Step 1: D-Ribulose 5-phosphate + Formaldehyde <=> D-arabino-Hex-3-ulose 6-phosphate. Reaction R05338. No gene is listed for this step.
Step 2: D-arabino-Hex-3-ulose 6-phosphate <=> D-Fructose 6-phosphate. Reaction R05339. No gene is listed for this step.
Step 3: D-Fructose 6-phosphate => D-Fructose 1,6-bisphosphate. ATP + D-Fructose 6-phosphate <=> ADP + D-Fructose 1,6-bisphosphate (R00756, EC 2.7.1.11). Catalysed by 6-phosphofructokinase 1: pfkA (SF3994); 6-phosphofructokinase 2: pfkB (SF1507).
Step 4: D-Fructose 1,6-bisphosphate <=> D-Glyceraldehyde 3-phosphate. D-Fructose 1,6-bisphosphate <=> Glycerone phosphate + D-Glyceraldehyde 3-phosphate (R01068, EC 4.1.2.13). Catalysed by fructose-bisphosphate aldolase, class II: fba (SF2910); fructose-bisphosphate aldolase, class I: SF2159.

Further reactions
* D-Ribose 5-phosphate <=> 5-Phospho-alpha-D-ribose 1-diphosphate. ATP + D-Ribose 5-phosphate <=> AMP + 5-Phospho-alpha-D-ribose 1-diphosphate (R01049, EC 2.7.6.1). Catalysed by ribose-phosphate pyrophosphokinase: prsA (SF1210).
* 2-Dehydro-3-deoxy-D-gluconate => 2-Dehydro-3-deoxy-6-phospho-D-gluconate. ATP + 2-Dehydro-3-deoxy-D-gluconate <=> ADP + 2-Dehydro-3-deoxy-6-phospho-D-gluconate (R01541, EC 2.7.1.45). Catalysed by 2-dehydro-3-deoxygluconokinase: kdgK (SF3557).
* D-Fructose 1,6-bisphosphate => D-Fructose 6-phosphate. D-Fructose 1,6-bisphosphate + H2O <=> D-Fructose 6-phosphate + Orthophosphate (R00762, EC 3.1.3.11). Catalysed by fructose-1,6-bisphosphatase II: glpX (SF4003); fructose-1,6-bisphosphatase I: fbp (SF4258).
* alpha-D-Glucose 6-phosphate <=> beta-D-Fructose 6-phosphate (R02740, EC 5.3.1.9). Catalysed by glucose-6-phosphate isomerase: pgi.
* D-Gluconic acid => 6-Phospho-D-gluconate. ATP + D-Gluconic acid <=> ADP + 6-Phospho-D-gluconate (R01737, EC 2.7.1.12). Catalysed by gluconokinase: gntK (SF3459).
* D-Gluconic acid <=> 2-Keto-D-gluconic acid. D-Gluconic acid + NADP+ <=> 2-Keto-D-gluconic acid + NADPH + H+ (R01739, EC 1.1.1.215). Catalysed by glyoxylate/hydroxypyruvate/2-ketogluconate reductase: yiaE (SF3587).
* D-Ribose <=> D-Ribose 5-phosphate. ATP + D-Ribose <=> ADP + D-Ribose 5-phosphate (R01051, EC 2.7.1.15). Catalysed by ribokinase: rbsK (SF3835).
* alpha-D-Ribose 1-phosphate <=> D-Ribose 5-phosphate (R01057, EC 5.4.2.2, 5.4.2.7). Catalysed by phosphoglucomutase: pgm (SF0605); phosphopentomutase: yhfW (SF3398), deoB (SF4415).
* 2-Deoxy-D-ribose 1-phosphate <=> 2-Deoxy-D-ribose 5-phosphate (R02749, EC 5.4.2.7). Catalysed by phosphopentomutase: yhfW, deoB.
* 2-Deoxy-D-ribose 5-phosphate <=> D-Glyceraldehyde 3-phosphate. 2-Deoxy-D-ribose 5-phosphate <=> D-Glyceraldehyde 3-phosphate + Acetaldehyde (R01066, EC 4.1.2.4). Catalysed by deoxyribose-phosphate aldolase: deoC (SF4413).
* Deoxyribose <=> 2-Deoxy-D-ribose 5-phosphate. 2-Deoxy-D-ribose 5-phosphate + ADP <=> Deoxyribose + ATP (R02750, EC 2.7.1.15). Catalysed by ribokinase: rbsK.

This pathway is Pentose phosphate pathway - Shigella flexneri 301 (serotype 2a).
KEGG pathway sfl00030
Class: Metabolism > Carbohydrate metabolism

The pentose phosphate pathway is a process of glucose turnover that produces NADPH as reducing equivalents and pentoses as essential parts of nucleotides. There are two different phases in the pathway. One is irreversible oxidative phase in which glucose-6P is converted to ribulose-5P by oxidative decarboxylation, and NADPH is generated. The other is reversible non-oxidative phase in which phosphorylated sugars are interconverted to generate xylulose-5P, ribulose-5P, and ribose-5P. Phosphoribosyl pyrophosphate (PRPP) formed from ribose-5P is an activated compound used in the biosynthesis of histidine and purine/pyrimidine nucleotides. This pathway map also shows the Entner-Doudoroff pathway where 6-P-gluconate is dehydrated and then cleaved into pyruvate and glyceraldehyde-3P.

Modules complete in this genome
* Glucuronate degradation, glucuronate => pyruvate + glyceraldehyde-3P (M00061)
* Pentose phosphate pathway (Pentose phosphate cycle) (M00004)
* PRPP biosynthesis, ribose-5P => PRPP (M00005)
* Pentose phosphate pathway, oxidative phase, glucose-6P => ribulose-5P (M00006)
* Pentose phosphate pathway, non-oxidative phase, fructose-6P => ribose-5P (M00007)
* Entner-Doudoroff pathway, glucose-6P => glyceraldehyde-3P + pyruvate (M00008)
* Galacturonate degradation, bacteria, galacturonate => pyruvate + glyceraldehyde-3P (M00631)
